One subsystem of Generated by homology with MetaCyc database (JunGeng/Microbiota-D3), a genome-scale metabolic model of Acidaminococcus intestini: 5 reactions and 7 genes.

- (S)-malate <-> fumarate + H2O in the system. fumarase;fumarate hydratase;fumarase C;fumarase A;fumarase B (EC 4.2.1.2), encoded by fumC [WP_009015044.1]. Rhea 12463; KEGG R01082.
- citrate <-> cis-aconitate + H2O in the system. citrate hydro-lyase;citrate dehydratase;citrate hydro-lyase (cis-aconitate-forming);aconitase;aconitate hydratase;Cytoplasmic aconitate hydratase, encoded by NQ562_RS02980 [WP_009016434.1]. Rhea 10231; KEGG R01325.
- cis-aconitate + H2O <-> D-threo-isocitrate in the system. D-threo-isocitrate hydro-lyase (cis-aconitate-forming);aconitate hydratase;aconitase, encoded by NQ562_RS02980 [WP_009016434.1]. Rhea 22147; KEGG R01900.
- NADP+ + D-threo-isocitrate <-> 2-oxoglutarate + CO2 + NADPH in the system. isocitrate dehydrogenase;NADP-dependent isocitrate dehydrogenase;NADP+-dependent isocitrate dehydrogenase (EC 1.1.1.42), encoded by NQ562_RS09015 [WP_009014914.1]. Rhea 19632; KEGG R00267.
- 2-oxoglutarate + coenzyme A + 2 Oxidized-ferredoxins <-> CO2 + H+ + 2 Reduced-ferredoxins + succinyl-CoA in the system. 2-oxoglutarate synthase;2-oxoglutarate:acceptor oxidoreductase;2-oxoglutarate:ferredoxin oxidoreductase (EC 1.2.7.3), encoded by NQ562_RS04255 [WP_009015221.1] or NQ562_RS04250 [WP_009015222.1] or NQ562_RS03100 [WP_009015605.1] or vorB [WP_009015606.1]. Rhea 17300; KEGG R01197.

Subsystem: TCA cycle VIII (helicobacter)